One subsystem of 1196180.3 (emmamglass/PATHGENN), a genome-scale metabolic model of Listeria monocytogenes serotype 1/2a str. 02-5993: 4 reactions and 3 genes.
The model file names no subsystems; reactions are grouped by the subsystem or pathway that their identifiers have in BiGG, VMH, KEGG or MetaCyc, so a group may be only a fragment of its pathway.
Identifiers like lmn:LM5578_1238 are KEGG genes, often of other species, which seem to stand in for this genome's matching genes.

reaction | equation | compartment | EC | gene rule | PMID
Propanal:Nad+ Oxidoreductase (Coa-Acylating) | NAD + CoA + Propanal <-> NADH + H+ + Propionyl-CoA | cytosol | 1.2.1.-, 1.2.1.87 | lmn:LM5578_1238 | -
2-Hydroxy-5-Methyl-Cis,Cis-Muconate 2-Oxo-5-Methyl-Cis-Muconate Isomerase | 2-Hydroxy-5-methyl-cis,cis-muconate <-> 2-Oxo-5-methyl-cis-muconate | cytosol | 5.3.2.- | lmo:lmo2564 | -
4-Methylcatechol:oxygen 2,3-oxidoreductase(decyclizing) | 4-Methylcatechol + O2 -> 2-Hydroxy-5-methyl-cis,cis-muconic semialdehyde + H+ | cytosol | 1.13.11.2 | lmn:LM5578_0721 | -
3-Methylcatechol:oxygen 2,3-oxidoreductase(decyclizing) | 3-Methylcatechol + O2 -> 2-Hydroxy-6-oxo-hept-2,4-dienoate + H+ | cytosol | 1.13.11.2 | lmn:LM5578_0721 | -

Subsystem: Xylene degradation